Glycolysis / Gluconeogenesis in Cellulosilyticum lentocellum (strain ATCC 49066 / DSM 5427 / NCIMB 11756 / RHM5)
Subsystem of Path2Models BMID000000142035, a genome-scale metabolic model of Cellulosilyticum lentocellum (strain ATCC 49066 / DSM 5427 / NCIMB 11756 / RHM5). It holds 44 reactions and 73 genes.
The model assigns no subsystems; reactions are grouped by the KEGG pathway of their KEGG reaction, so a group may be only a fragment of its pathway. Arrows are two-way because the pipeline did not curate directions.

- D-fructofuranose 1,6-bisphosphate(4-) <=> D-glyceraldehyde 3-phosphate + glycerone phosphate in the intracellular. D-fructose-1,6-bisphosphate D-glyceraldehyde-3-phosphate-lyase (glycerone-phosphate-forming) (EC 4.1.2.13), encoded by Clole_1453 or MetaCyc_GIWK_1557_MONOMER. KEGG R01068, R01070.
- H(+) + NADH(2-) + 3-phosphonato-D-glyceroyl phosphate(4-) <=> D-glyceraldehyde 3-phosphate + NAD(+) + phosphate in the intracellular. D-glyceraldehyde-3-phosphate:NAD+ oxidoreductase (phosphorylating) (EC 1.2.1.12, 1.2.1.13, 1.2.1.59), encoded by Clole_2835 or MetaCyc_GIWK_2949_MONOMER. KEGG R01061.
- glycerone phosphate <=> D-glyceraldehyde 3-phosphate in the intracellular. D-glyceraldehyde-3-phosphate aldose-ketose-isomerase (EC 5.3.1.1), encoded by Clole_2833 or MetaCyc_GIWK_2947_MONOMER. KEGG R01015.
- H2O + NADP(+) + D-glyceraldehyde 3-phosphate <=> 2 H(+) + 3-phospho-D-glycerate + NADPH in the intracellular. D-glyceraldehyde 3-phosphate:NADP+ oxidoreductase (EC 1.2.1.9), encoded by Clole_3958 or MetaCyc_GIWK_4102_MONOMER. KEGG R01058.
- 3-phospho-D-glycerate <=> 2-phospho-D-glycerate in the intracellular. 2-Phospho-D-glycerate 2,3-phosphomutase (EC 5.4.2.1, 5.4.2.4), encoded by Clole_1338 or Clole_1611 or Clole_2832 or MetaCyc_GIWK_1439_MONOMER or MetaCyc_GIWK_1911_MONOMER or MetaCyc_GIWK_1715_MONOMER or MetaCyc_GIWK_2946_MONOMER. KEGG R01518.
- H2O + phosphoenolpyruvate <=> 2-phospho-D-glycerate in the intracellular. 2-phospho-D-glycerate hydro-lyase (phosphoenolpyruvate-forming) (EC 4.2.1.11), encoded by Clole_2829 or MetaCyc_GIWK_2943_MONOMER. KEGG R00658.
- 3-phosphonato-D-glyceroyl phosphate(4-) + ADP <=> 3-phospho-D-glycerate + ATP in the intracellular. ATP:3-phospho-D-glycerate 1-phosphotransferase (EC 2.7.2.3), encoded by Clole_2834 or MetaCyc_GIWK_2948_MONOMER. KEGG R01512.
- 2 H(+) + 3-phospho-D-glycerate + 2 reduced ferredoxin <=> 2 oxidized ferredoxin + H2O + D-glyceraldehyde 3-phosphate in the intracellular. D-glyceraldehyde-3-phosphate:ferredoxin oxidoreductase (EC 1.2.7.5, 1.2.7.6), encoded by Clole_3958. KEGG R07159.
- H(+) + 3-phosphonato-D-glyceroyl phosphate(4-) + NADPH <=> NADP(+) + D-glyceraldehyde 3-phosphate + phosphate in the intracellular. D-glyceraldehyde-3-phosphate:NADP+ oxidoreductase (phosphorylating) (EC 1.2.1.13, 1.2.1.59), encoded by Clole_2835. KEGG R01063.
- H2O + NADP(+) + acetaldehyde <=> 2 H(+) + acetate + NADPH in the intracellular. Acetaldehyde:NADP+ oxidoreductase (EC 1.2.1.3, 1.2.1.4, 1.2.1.5), encoded by Clole_2175. KEGG R00711.
- H2O + acetaldehyde + NAD(+) <=> 2 H(+) + NADH(2-) + acetate in the intracellular. Acetaldehyde:NAD+ oxidoreductase (EC 1.17.1.4, 1.2.1.18, 1.2.1.19, 1.2.1.21, 1.2.1.22, 1.2.1.24, 1.2.1.28, 1.2.1.3, 1.2.1.31, 1.2.1.32, 1.2.1.36, 1.2.1.39, 1.2.1.41, 1.2.1.46, 1.2.1.47, 1.2.1.48, 1.2.1.5, 1.2.1.69, 1.2.1.8, 1.5.1.12), encoded by Clole_2175 or MetaCyc_GIWK_2281_MONOMER. KEGG R00710.
- CoA + acetate + ATP <=> acetyl-CoA(4-) + ADP + phosphate in the intracellular. Acetate:CoA ligase (ADP-forming) (EC 6.2.1.13), no gene assigned. KEGG R00229.
- H(+) + CO(2) + reduced ferredoxin + acetyl-CoA(4-) <=> CoA + oxidized ferredoxin + pyruvate in the intracellular. pyruvate:ferredoxin 2-oxidoreductase (CoA-acetylating) (EC 1.2.7.-, 1.2.7.1), encoded by Clole_4159 or Clole_4160 or Clole_4161 or Clole_4162 or Clole_0907 or Clole_1081 or Clole_2255 or Clole_1006 or Clole_2027 or MetaCyc_GIWK_4305_MONOMER or MetaCyc_GIWK_4303_MONOMER or MetaCyc_GIWK_4304_MONOMER or MetaCyc_GIWK_4306_MONOMER. KEGG R01196.
- H(+) + NADH(2-) + pyruvate <=> (S)-lactate + NAD(+) in the intracellular. (S)-Lactate:NAD+ oxidoreductase (EC 1.1.1.27), encoded by Clole_1690 or MetaCyc_GIWK_1794_MONOMER. KEGG R00703.
- H(+) + NADH(2-) + acetaldehyde <=> ethanol + NAD(+) in the intracellular. ethanol:NAD+ oxidoreductase (EC 1.1.1.1, 1.1.1.6, 1.1.1.71, 1.1.1.78), encoded by Clole_0779 or MetaCyc_GIWK_849_MONOMER. KEGG R00754.
- H(+) + NADPH + acetaldehyde <=> ethanol + NADP(+) in the intracellular. Ethanol:NADP+ oxidoreductase (EC 1.1.1.1, 1.1.1.184, 1.1.1.191, 1.1.1.2, 1.1.1.21, 1.1.1.215, 1.1.1.263, 1.1.1.265, 1.1.1.283, 1.1.1.71, 1.1.1.72, 1.1.1.79, 1.1.1.91), encoded by Clole_0779 or MetaCyc_GIWK_1386_MONOMER or MetaCyc_GIWK_3344_MONOMER. KEGG R00746.
- 2 H(+) + 2 ferrocytochrome c + acetaldehyde <=> 2 ferricytochrome c + ethanol in the intracellular. ethanol:cytochrome c oxidoreductase (EC 1.1.2.8), encoded by Clole_0779. KEGG R05198.
- 2 H(+) + 2 a reduced cytochrome cL + acetaldehyde <=> ethanol + 2 Cytochrome cL in the intracellular. ethanol:cytochrome c oxidoreductase (EC 1.1.2.7), encoded by Clole_0779. KEGG R09127.
- H(+) + NADH(2-) + Enzyme N6-(lipoyl)lysine <=> dihydrolipoylprotein + NAD(+) in the intracellular. enzyme N6-(dihydrolipoyl)lysine:NAD+ oxidoreductase (EC 1.8.1.4), encoded by Clole_4159 or Clole_4160 or Clole_4161 or Clole_4162. KEGG R07618.
- dihydrolipoylprotein + acetyl-CoA(4-) <=> CoA + [Dihydrolipoyllysine-residue acetyltransferase] S-acetyldihydrolipoyllysine in the intracellular. acetyl-CoA:enzyme N6-(dihydrolipoyl)lysine S-acetyltransferase (EC 2.3.1.12), encoded by Clole_4159 or Clole_4160 or Clole_4161 or Clole_4162. KEGG R02569.
- H(+) + [Dihydrolipoyllysine-residue acetyltransferase] S-acetyldihydrolipoyllysine + Thiamine diphosphate <=> 2-Hydroxyethyl-ThPP + Enzyme N6-(lipoyl)lysine in the intracellular. R03270 (EC 1.2.4.1), encoded by Clole_4159 or Clole_4160 or Clole_4161 or Clole_4162. KEGG R03270.
- H(+) + H(+) + pyruvate + Thiamine diphosphate <=> CO(2) + 2-Hydroxyethyl-ThPP in the intracellular. pyruvate:thiamin diphosphate acetaldehydetransferase (decarboxylating) (EC 1.2.4.1, 2.2.1.6, 4.1.1.1), encoded by Clole_1708 or Clole_2847 or Clole_2858 or Clole_2859 or Clole_4159 or Clole_4160 or Clole_4161 or Clole_4162. KEGG R00014.
- CO(2) + ADP + phosphoenolpyruvate <=> ATP + oxaloacetate in the intracellular. ATP:oxaloacetate carboxy-lyase (transphosphorylating;phosphoenolpyruvate-forming) (EC 4.1.1.49), encoded by Clole_0617 or MetaCyc_GIWK_685_MONOMER. KEGG R00341.
- H(+) + oxaloacetate + GTP <=> CO(2) + GDP(2-) + phosphoenolpyruvate in the intracellular. GTP:oxaloacetate carboxy-lyase (adding GTP;phosphoenolpyruvate-forming) (EC 4.1.1.32), encoded by Clole_0617 or MetaCyc_GIWK_685_MONOMER. KEGG R00431.
- H(+) + CO(2) + phosphoenolpyruvate + IDP <=> ITP(3-) + oxaloacetate in the intracellular. ITP:oxaloacetate carboxy-lyase (adding ITP; phosphoenolpyruvate-forming) (EC 4.1.1.32, 4.1.1.49), encoded by Clole_0617. KEGG R00726.
- pyruvate + ATP <=> H(+) + ADP + phosphoenolpyruvate in the intracellular. ATP:pyruvate 2-O-phosphotransferase (EC 2.7.1.40), encoded by Clole_1021 or Clole_2251 or Clole_2583 or Clole_0441 or Clole_3996 or MetaCyc_GIWK_1094_MONOMER or MetaCyc_GIWK_2358_MONOMER or MetaCyc_GIWK_2695_MONOMER. KEGG R00200.
- H(+) + D-fructofuranose 1,6-bisphosphate(4-) + ADP <=> ATP + beta-D-fructofuranose 6-phosphate(2-) in the intracellular. ATP:D-fructose-6-phosphate 1-phosphotransferase (EC 2.7.1.11), encoded by Clole_2584 or Clole_2600 or Clole_2999 or MetaCyc_GIWK_2696_MONOMER. KEGG R00756, R04779.
- H2O + D-fructofuranose 1,6-bisphosphate(4-) <=> beta-D-fructofuranose 6-phosphate(2-) + phosphate in the intracellular. D-Fructose-1,6-bisphosphate 1-phosphohydrolase (EC 3.1.3.11), encoded by Clole_2999 or Clole_2584 or Clole_2600 or MetaCyc_GIWK_3114_MONOMER. KEGG R00762, R04780.
- beta-D-fructofuranose 6-phosphate(2-) <=> alpha-D-glucose 6-phosphate(2-) in the intracellular. alpha-D-Glucose 6-phosphate ketol-isomerase (EC 5.3.1.9), encoded by Clole_1062 or MetaCyc_GIWK_1136_MONOMER. KEGG R02740.
- 2 H(+) + alpha-D-glucose 6-phosphate(2-) + Protein histidine <=> D-glucopyranose + Protein N(pi)-phospho-L-histidine in the intracellular. Protein-N(pai)-phosphohistidine:sugar N(pai)-phosphotransferase (EC 2.7.1.69), encoded by Clole_0765. KEGG R02738.
- alpha-D-glucose 6-phosphate(2-) <=> alpha-D-glucose 1-phosphate(2-) in the intracellular. alpha-D-Glucose 1-phosphate 1,6-phosphomutase (EC 5.4.2.10, 5.4.2.2, 5.4.2.5, 5.4.2.6, 5.4.2.8), encoded by Clole_4133 or MetaCyc_GIWK_4277_MONOMER. KEGG R00959.
- alpha-D-glucose 6-phosphate(2-) <=> beta-D-glucose 6-phosphate(2-) in the intracellular. alpha-D-Glucose 6-phosphate ketol-isomerase (EC 5.1.3.15, 5.3.1.9), encoded by Clole_1062. KEGG R02739.
- beta-D-fructofuranose 6-phosphate(2-) <=> beta-D-glucose 6-phosphate(2-) in the intracellular. D-glucose-6-phosphate aldose-ketose-isomerase (EC 5.3.1.9), encoded by Clole_1062 or MetaCyc_GIWK_1136_MONOMER. KEGG R00771, R03321.
- H(+) + beta-D-glucose 6-phosphate(2-) + ADP <=> beta-D-glucose + ATP in the intracellular. ATP:beta-D-glucose 6-phosphotransferase (EC 2.7.1.1, 2.7.1.2), encoded by Clole_1649 or MetaCyc_GIWK_1753_MONOMER. KEGG R01600.
- beta-D-glucose <=> alpha-D-glucose in the intracellular. D-glucose 1-epimerase (EC 5.1.3.3), encoded by Clole_0530 or Clole_2965 or MetaCyc_GIWK_3500_MONOMER or MetaCyc_GIWK_594_MONOMER or MetaCyc_GIWK_3079_MONOMER. KEGG R01602.
- H(+) + alpha-D-glucose 6-phosphate(2-) + ADP <=> ATP + alpha-D-glucose in the intracellular. ATP:alpha-D-glucose 6-phosphotransferase (EC 2.7.1.1, 2.7.1.2), encoded by Clole_1649. KEGG R01786.
- H2O + alpha-D-glucose 6-phosphate(2-) <=> phosphate + alpha-D-glucose in the intracellular. alpha-D-Glucose 6-phosphate phosphohydrolase (EC 3.1.3.9), encoded by Clole_1649. KEGG R01788.
- an oligophosphate + alpha-D-glucose <=> an oligophosphate + alpha-D-glucose 6-phosphate(2-) in the intracellular. Polyphosphate:D-glucose 6-phosphotransferase (EC 2.7.1.63), encoded by Clole_1649. KEGG R02189.
- beta-D-glucose + an oligophosphate <=> an oligophosphate + beta-D-glucose 6-phosphate(2-) in the intracellular. Polyphosphate:D-glucose 6-phosphotransferase (EC 2.7.1.63), encoded by Clole_1649. KEGG R02187.
- H2O + arbutin 6-phosphate <=> hydroquinone + beta-D-glucose 6-phosphate(2-) in the intracellular. Arbutin 6-phosphate glucohydrolase (EC 3.2.1.86), encoded by Clole_3922 or MetaCyc_GIWK_4066_MONOMER. KEGG R05133.
- H2O + salicin-6-phosphate <=> salicyl alcohol + beta-D-glucose 6-phosphate(2-) in the intracellular. Salicin 6-phosphate glucohydrolase (EC 3.2.1.86), encoded by Clole_3922 or MetaCyc_GIWK_4066_MONOMER. KEGG R05134.
- H(+) + AMP + beta-D-glucose 6-phosphate(2-) <=> beta-D-glucose + ADP in the intracellular. ADP:D-glucose 6-phosphotransferase (EC 2.7.1.147), encoded by Clole_1649. KEGG R09086.
- H(+) + AMP + alpha-D-glucose 6-phosphate(2-) <=> ADP + alpha-D-glucose in the intracellular. ADP:D-glucose 6-phosphotransferase (EC 2.7.1.147), encoded by Clole_1649. KEGG R09085.
- H(+) + AMP + D-fructofuranose 1,6-bisphosphate(4-) <=> ADP + beta-D-fructofuranose 6-phosphate(2-) in the intracellular. ADP:D-fructose-6-phosphate 1-phosphotransferase (EC 2.7.1.146), encoded by Clole_2584 or Clole_2600 or Clole_2999. KEGG R05805, R09084.